# Phosphonate and phosphinate metabolism - Acinetobacter baumannii BJAB07104
KEGG pathway abj00440
Organism: Acinetobacter baumannii BJAB07104 (Prokaryotes > Bacteria > other Gammaproteobacteria > Acinetobacter)
The steps and any description are KEGG's general ones. This genome's genes are matched to them by orthology.
Class: Metabolism > Metabolism of other amino acids

Natural products containing carbon-phosphorous bonds, so-called C-P compounds, are derivatives of phosphonate and phosphinate with substitution of alkyl group for hydrogen of phosphorus-hydrogen bonds. C-P compounds have been found in many organisms, but only protists and bacteria, mostly Actinobacteria, have biosynthetic capacity. A common reaction in the biosynthetic pathway is C-P bond forming reaction from phosphoenolpyruvate (PEP) to phosphonopyruvate (PnPy) catalyzed by PEP phosphomutase. 2-Aminoethylphosphonate (AEP) is the most abundant C-P compound in the natural world. AEP derivatives include phosphonoprotein, phosphonoglycan, and phosphonolipid. Other known C-P compounds are bioactive substances used in medicine (antibiotics) and agriculture (herbicide) such as fosfomycin, FR-33289, rhizocticin, and bialaphos.

Reactions:
- Phosphonoacetaldehyde => Acetaldehyde. Phosphonoacetaldehyde + H2O <=> Acetaldehyde + Orthophosphate (R00747, EC 3.11.1.1). Catalysed by phosphonoacetaldehyde hydrolase: BJAB07104_02378.
- 2-Aminoethylphosphonate => Phosphonoacetaldehyde. 2-Aminoethylphosphonate + Pyruvate <=> Phosphonoacetaldehyde + L-Alanine (R04152, EC 2.6.1.37). Catalysed by 2-aminoethylphosphonate-pyruvate transaminase: BJAB07104_02379.
- N-Monomethyl-2-aminoethylphosphonate => Phosphonoacetaldehyde. N-Monomethyl-2-aminoethylphosphonate + Oxygen + H2O <=> Phosphonoacetaldehyde + Methylamine + Hydrogen peroxide (R13384, EC 1.5.3.27). Catalysed by 2-(methylaminoethyl)phosphonate oxidase: BJAB07104_02380.
- 2-Aminoethylphosphonate => Phosphonoacetaldehyde. 2-Aminoethylphosphonate + Oxygen + H2O <=> Phosphonoacetaldehyde + Ammonia + Hydrogen peroxide (R13389, EC 1.5.3.27). Catalysed by 2-(methylaminoethyl)phosphonate oxidase: BJAB07104_02380.
